gapfilled_cpd00015_c0 (C-CoMP-STC/GEM-mit1002): Lysine biosynthesis
Organism: an organism or community that the file does not name
12 reactions and 10 genes.
The model file names no subsystems; reactions are grouped by the subsystem or pathway that their identifiers have in BiGG, VMH, KEGG or MetaCyc, so a group may be only a fragment of its pathway.

1. N-Succinyl-LL-2,6-diaminoheptanedioate amidohydrolase, EC 3.5.1.18
   H2O + N-Succinyl-L-2,6-diaminopimelate ⇌ Succinate + LL-2,6-Diaminopimelate  (cytosol)
   Genes: 1482 or 2663

2. LL-2,6-Diaminoheptanedioate 2-epimerase, EC 5.1.1.7
   LL-2,6-Diaminopimelate ⇌ meso-2,6-Diaminopimelate  (cytosol)
   Genes: 153

3. UDP-N-acetylmuramoyl-L-alanyl-D-glutamate:(L)-meso-2,6-diaminoheptanedioate gamma-ligase (ADP-forming), EC 6.3.2.13
   ATP + meso-2,6-Diaminopimelate + UDP-N-acetylmuramoyl-L-alanyl-D-glutamate → ADP + Phosphate + H+ + UDP-N-acetylmuramoyl-L-alanyl-D-gamma-glutamyl-meso-2-6-diaminopimelate  (cytosol)
   Genes: 2927

4. UDP-N-acetylmuramoyl-L-alanyl-D-glutamyl-meso-2,6-diaminoheptanedioate:D-alanyl-D-alanine ligase(ADP-forming), EC 6.3.2.10, 6.3.2.15
   ATP + Ala-Ala + UDP-N-acetylmuramoyl-L-alanyl-D-gamma-glutamyl-meso-2-6-diaminopimelate → ADP + Phosphate + H+ + UDP-N-acetylmuramoyl-L-alanyl-D-glutamyl-6-carboxy-L-lysyl-D-alanyl- D-alanine  (cytosol)
   Genes: 2926

5. meso-2,6-diaminoheptanedioate carboxy-lyase (L-lysine-forming), EC 4.1.1.20
   H+ + meso-2,6-Diaminopimelate → CO2 + L-Lysine  (cytosol)
   Genes: 154

6. L-aspartate-4-semialdehyde hydro-lyase [adding pyruvate and cyclizing; (2S,4S)-4-hydroxy-2,3,4,5-tetrahydrodipicolinate-forming], EC 4.3.3.7
   Pyruvate + L-Aspartate4-semialdehyde ⇌ H2O + H+ + (2S,4S)-4-Hydroxy-2,3,4,5-tetrahydrodipicolinate  (cytosol)
   Genes: 165 or 2122

7. 2,3,4,5-tetrahydrodipicolinate:NADP+ 4-oxidoreductase
   H2O + NADP + tetrahydrodipicolinate ⇌ NADPH + H+ + (2S,4S)-4-Hydroxy-2,3,4,5-tetrahydrodipicolinate  (cytosol)
   Genes: 1412

8. 2,3,4,5-tetrahydrodipicolinate:NAD+ 4-oxidoreductase, EC 1.17.1.8
   H2O + NAD + tetrahydrodipicolinate ⇌ NADH + H+ + (2S,4S)-4-Hydroxy-2,3,4,5-tetrahydrodipicolinate  (cytosol)
   Genes: 1412

9. rxn03012, EC 3.5.99.-
   L-2-Amino-6-oxopimelate → H2O + H+ + tetrahydrodipicolinate  (cytosol)

10. Succinyl-CoA:2,3,4,5-tetrahydropyridine-2,6-dicarboxylate N-succinyltransferase, EC 2.3.1.117
   H2O + Succinyl-CoA + tetrahydrodipicolinate → CoA + N-Succinyl-L-2-amino-6-oxopimelate  (cytosol)
   Genes: 975

11. 2,3,4,5-Tetrahydrodipicolinate:NADP+ oxidoreductase, EC 1.3.1.26
   NADP + tetrahydrodipicolinate ⇌ NADPH + H+ + Dihydrodipicolinate  (cytosol)
   Genes: 1412

12. L-2-Aminoadipate:2-oxoglutarate aminotransferase, EC 2.6.1.39
   2-Oxoglutarate + L-2-Aminoadipate ⇌ L-Glutamate + 2-Oxoadipate  (cytosol)

Genes: 153, 2927, 154, 2926, 975, 1412, 1482, 2663, 165, 2122